P3_A7 (Mvgnu/glyclact): Murein Biosynthesis
Organism: an organism or community that the file does not name
7 reactions and 3 genes.
The model file names no subsystems; reactions are grouped by the subsystem or pathway that their identifiers have in BiGG, VMH, KEGG or MetaCyc, so a group may be only a fragment of its pathway.

1. Murein D,D-carboxypeptidase (murein5p3p) (periplasm), EC 3.4.16.4
   H2O + Two linked disacharide pentapeptide and tripeptide murein units (uncrosslinked, middle of chain) → D-Alanine + Two linked disacharide tetrapeptide and tripeptide murein units (uncrosslinked, middle of chain)  (periplasm)
   Genes: CINDAOLP_00328 or CINDAOLP_02429

2. Murein polymerizing transglycosylase
   2 Undecaprenyl-diphospho-N-acetylmuramoyl-(N-acetylglucosamine)-L-ala-D-glu-meso-2,6-diaminopimeloyl-D-ala-D-ala [cytosol] → 2 H+ [cytosol] + Two linked disacharide pentapeptide murein units (uncrosslinked, middle of chain) [periplasm] + 2 Undecaprenyl diphosphate [cytosol]
   Genes: CINDAOLP_00179

3. Murein crosslinking transpeptidase 1A:(A2pm->D-ala) (periplasm)
   Two linked disacharide pentapeptide murein units (uncrosslinked, middle of chain) → D-Alanine + Two disacharide linked murein units, pentapeptide crosslinked tetrapeptide (A2pm->D-ala) (middle of chain)  (periplasm)

4. Murein D,D-carboxypeptidase (murein5px4p) (periplasm), EC 3.4.16.4
   H2O + Two disacharide linked murein units, pentapeptide crosslinked tetrapeptide (A2pm->D-ala) (middle of chain) → D-Alanine + Two disacharide linked murein units, tetrapeptide corsslinked tetrapeptide (A2pm->D-ala) (middle of chain)  (periplasm)
   Genes: CINDAOLP_00328 or CINDAOLP_02429

5. Murein crosslinking transpeptidase 1B:(A2pm->A2pm) (periplasm)
   Two linked disacharide pentapeptide murein units (uncrosslinked, middle of chain) → D-Alanyl-D-alanine + Two disacharide linked murein units, pentapeptide corsslinked tripeptide (A2pm->A2pm) (middle of chain)  (periplasm)

6. Murein D,D-carboxypeptidase (murein5p5p) (periplasm), EC 3.4.16.4
   H2O + Two linked disacharide pentapeptide murein units (uncrosslinked, middle of chain) → D-Alanine + Two linked disacharide pentapeptide and tetrapeptide murein units (uncrosslinked, middle of chain)  (periplasm)
   Genes: CINDAOLP_00328 or CINDAOLP_02429

7. Murein D,D-carboxypeptidase (murein5p4p) (periplasm), EC 3.4.16.4
   H2O + Two linked disacharide pentapeptide and tetrapeptide murein units (uncrosslinked, middle of chain) → D-Alanine + Two linked disacharide tetrapeptide murein units (uncrosslinked, middle of chain)  (periplasm)
   Genes: CINDAOLP_00328 or CINDAOLP_02429

Genes: CINDAOLP_00328, CINDAOLP_02429, CINDAOLP_00179